Genome-scale model of Yarrowia lipolytica W29 (yhong075-sketch/iyali26_gem): Purine metabolism
Organism: Yarrowia lipolytica
86 reactions and 58 genes.

- H2O + 3',5'-cyclic dAMP → dAMP in the cytoplasm. 3',5'-cyclic-nucleotide phosphodiesterase (EC 3.1.4.17, 3.1.4.35), encoded by COBRAProtein38. Rhea 16957, 16958; KEGG R01234; MetaNetX MNXR189614.
- H2O + dAMP → phosphate + 2'-deoxyadenosine in the cytoplasm. 5'-nucleotidase (dAMP) (EC 3.1.3.5, 3.1.3.2, 3.1.3.31, 3.1.3.89), encoded by COBRAProtein871 or YALI1_C27229g. Rhea 29371, 29372; KEGG R02088; MetaNetX MNXR102036.
- phosphate + 2'-deoxyadenosine ⇌ adenine + 2-deoxy-D-ribofuranose 1-phosphate in the cytoplasm. purine-nucleoside phosphorylase (deoxyadenosine) (EC 2.4.2.1), encoded by YALI1_F37714g. Rhea 27742, 27743; KEGG R02557; MetaNetX MNXR146171.
- adenine + PRPP + 5 H+_p+1 → AMP + diphosphate in the cytoplasm. adenine phosphoribosyltransferase (EC 2.4.2.7), encoded by COBRAProtein102. MetaNetX MNXR152886.
- phosphate + adenosine ⇌ adenine + alpha-D-ribose 1-phosphate in the cytoplasm. purine-nucleoside phosphorylase (adenosine) (EC 2.4.2.1), encoded by YALI1_F37714g. Rhea 27642, 27643; KEGG R01561; MetaNetX MNXR133777.
- alpha-D-ribose 1-phosphate ⇌ ribose-5-phosphate in the cytoplasm. phosphopentomutase (EC 5.4.2.2), encoded by YALI1_E02832g or YALI1_E02616g. Rhea 27658, 27659; KEGG R02749; MetaNetX MNXR146101.
- ATP + ribose-5-phosphate → 5 H+_p+1 + AMP + PRPP in the cytoplasm. phosphoribosylpyrophosphate synthetase (EC 2.7.6.1), encoded by (YALI1_B01428g and COBRAProtein579) or (YALI1_B01428g and YALI1_F32363g). Rhea 15609, 15610; KEGG R01049; MetaNetX MNXR189826.
- H2O + L-glutamine + ATP + 5'-phosphoribosyl-N-formylglycineamide + H+_p+1 → phosphate + L-glutamate + ADP + 5'-phosphoribosyl-N-formylglycineamidine in the cytoplasm. 5'-phosphoribosylformyl glycinamidine synthetase (EC 6.3.5.3), encoded by YALI1_F37559g. Rhea 17129, 17130; KEGG R04463; MetaNetX MNXR165854.
- ATP + 5'-phosphoribosyl-N-formylglycineamidine → phosphate + ADP + 5'-phosphoribosyl-5-aminoimidazole in the cytoplasm. phopshoribosylaminoimidazole synthetase (EC 6.3.3.1, 6.3.4.13), encoded by COBRAProtein556. Rhea 23032, 23033; KEGG R04208; MetaNetX MNXR108734.
- H2O + CO2 + ATP + 5'-phosphoribosyl-5-aminoimidazole → 2 H+_p+1 + phosphate + ADP + phosphoribosyl-carboxy-aminoimidazole in the cytoplasm. phosphoribosylaminoimidazole-carboxylase (EC 4.1.1.21), encoded by YALI1_B30090g. Rhea 10792, 10793; KEGG R04209; MetaNetX MNXR108735.
- 8-amino-7-oxononanoate + S-adenosyl-L-methionine ⇌ 7,8-diaminononanoate + S-adenosyl-4-methylthio-2-oxobutanoate + H+_p+1 in the cytoplasm. adenosylmethionine-8-amino-7-oxononanoate transaminase (EC 2.6.1.62), encoded by YALI1_E25585g or COBRAProtein108 or YALI1_C07360g. MetaNetX MNXR152974.
- 5'-phosphoribosyl-4-(N-succinocarboxamide)-5-aminoimidazole + 2 H+_p+1 → AICAR + fumarate in the cytoplasm. adenylosuccinate lyase (AICAR) (EC 4.3.2.2), encoded by YALI1_B22614g. Rhea 23920, 23921; KEGG R04559; MetaNetX MNXR189171.
- AICAR + 10-formyl-THF + 2 H+_p+1 ⇌ THF + phosphoribosyl-formamido-carboxamide in the cytoplasm. phosphoribosylaminoimidazolecarboxamide formyltransferase (EC 2.1.2.3), encoded by YALI1_D32209g. Rhea 22192, 22193; KEGG R04560; MetaNetX MNXR190625.
- phosphoribosyl-formamido-carboxamide + 2 H+_p+1 ⇌ H2O + IMP in the cytoplasm. inosine monophosphate cyclohydrolase (EC 3.5.4.10), encoded by YALI1_D32209g.
- H2O + IMP → phosphate + inosine in the cytoplasm. 5'-nucleotidase (IMP) (EC 3.1.3.5, 3.1.3.99), encoded by COBRAProtein58. Rhea 27718, 27719; KEGG R01126; MetaNetX MNXR188527.
- phosphate + inosine ⇌ hypoxanthine + alpha-D-ribose 1-phosphate in the cytoplasm. inosine phosphorylase (EC 2.4.2.1), encoded by YALI1_F37714g. Rhea 27646, 27647; KEGG R01863; MetaNetX MNXR132656.
- PRPP + hypoxanthine + 5 H+_p+1 → IMP + diphosphate in the cytoplasm. hypoxanthine phosphoribosyltransferase (Hypoxanthine) (EC 2.4.2.8), encoded by YALI1_E19958g. Rhea 17973, 17974; KEGG R01132; MetaNetX MNXR145269.
- IMP + GTP + L-aspartate → 4 H+_p+1 + phosphate + adenylo-succinate + GDP in the cytoplasm. adenylosuccinate synthase (EC 6.3.4.4), encoded by COBRAProtein115. Rhea 15753, 15754; KEGG R01135; MetaNetX MNXR192666.
- adenylo-succinate + 4 H+_p+1 ⇌ AMP + fumarate in the cytoplasm. adenylosuccinate lyase (EC 4.3.2.2), encoded by YALI1_B22614g. Rhea 23920, 23921; KEGG R04559; MetaNetX MNXR189171.
- H2O + P(1),P(4)-bis(5'-adenosyl) tetraphosphate + 4 H+_p+1 ⇌ 2 ADP in the cytoplasm. Ap4A hydrolase (EC 3.6.1.41), encoded by COBRAProtein172. Rhea 24252, 24253; KEGG R00125; MetaNetX MNXR190680.
- H+_p+1 + ADP + GTP → phosphate + P1-(5'-adenosyl),P4-(5'-guanosyl) tetraphosphate in the cytoplasm. ATP adenylyltransferase, encoded by YALI1_F37916g. MetaNetX MNXR136085.
- 10-formyl-THF + 5-phospho-ribosyl-glycineamide + H+_p+1 → 5'-phosphoribosyl-N-formylglycineamide + THF in the cytoplasm. glycinamide ribotide transformylase (EC 2.1.2.2), encoded by YALI1_D03865g.
- H2O + L-glutamine + ATP + xanthosine-5-phosphate + 2 H+_p+1 → L-glutamate + AMP + GMP + diphosphate in the cytoplasm. GMP synthase (EC 6.3.5.2), encoded by COBRAProtein396. MetaNetX MNXR180538.
- GMP + ATP ⇌ ADP + GDP in the cytoplasm. guanylate kinase (EC 2.7.4.8), encoded by YALI1_C23511g. Rhea 20780, 20781; KEGG R00332; MetaNetX MNXR188119.
- GMP + dATP ⇌ GDP + dADP in the cytoplasm. guanylate kinase (GMP:dATP) (EC 2.7.4.8), encoded by YALI1_C23511g. MetaNetX MNXR188121.
- ATP + dADP ⇌ ADP + dATP in the cytoplasm. nucleoside diphosphate kinase (EC 2.7.4.6), encoded by YALI1_F12874g. Rhea 27674, 27675; KEGG R01137; MetaNetX MNXR101940.
- dAMP + ATP ⇌ ADP + dADP in the cytoplasm. deoxyadenylate kinase (EC 2.7.4.3, 2.7.4.13, 2.7.4.4, 2.7.4.11), encoded by YALI1_F12969g or YALI1_B29895g. Rhea 23100, 23101; KEGG R01547; MetaNetX MNXR96117.
- H2O + GMP → phosphate + guanosine in the cytoplasm. 5'-nucleotidase (GMP) (EC 3.1.3.5, 3.1.3.-, 3.1.3.2), encoded by COBRAProtein871 or YALI1_C27229g. Rhea 27714, 27715; KEGG R01227; MetaNetX MNXR188143.
- guanosine + H2O → D-ribose + guanine in the cytoplasm. gnnuc (EC 3.2.2.1, 3.2.2.8), encoded by YALI1_F05220g. Rhea 30771, 30772; KEGG R01677; MetaNetX MNXR145108.
- H2O + guanine → ammonium + 9H-xanthine in the cytoplasm. guanine deaminase (EC 3.5.4.3), encoded by COBRAProtein408. Rhea 14665, 14666; KEGG R01676; MetaNetX MNXR145141.
- phosphate + xanthosine ⇌ 9H-xanthine + alpha-D-ribose 1-phosphate in the cytoplasm. purine-nucleoside phosphorylase (xanthosine) (EC 2.4.2.1), encoded by YALI1_F37714g. Rhea 27638, 27639; KEGG R02297; MetaNetX MNXR188726.
- PRPP + 9H-xanthine + 3 H+_p+1 → diphosphate + xanthosine-5-phosphate in the cytoplasm. xanthine phosphoribosyltransferase (EC 2.4.2.8, 2.4.2.22), encoded by YALI1_E19958g. Rhea 10800, 10801; KEGG R02142; MetaNetX MNXR189022.
- H2O + xanthosine-5-phosphate + 2 H+_p+1 → phosphate + xanthosine in the cytoplasm. 5'-nucleotidase (XMP) (EC 3.1.3.5), encoded by COBRAProtein871 or YALI1_C27229g. Rhea 28530, 28531; KEGG R02719; MetaNetX MNXR188525.
- H2O + NAD + 9H-xanthine → NADH + urate in the cytoplasm. xanthine dehydrogenase (EC 1.17.1.4, 1.1.1.204), encoded by COBRAProtein973. Rhea 16669, 16670; KEGG R02103; MetaNetX MNXR146739.
- H2O + oxygen + urate → hydrogen peroxide + 5-hydroxyisourate in the cytoplasm. urate oxidase (EC 1.7.3.3), encoded by YALI1_F12895g. Rhea 21368, 21369; KEGG R02106; MetaNetX MNXR146721.
- H2O + 5-hydroxyisourate → OHCU in the cytoplasm. hydroxyisourate hydrolase (EC 3.5.2.17), encoded by YALI1_F29836g. Rhea 23736, 23737; KEGG R06601; MetaNetX MNXR100652.
- OHCU ⇌ CO2 + allantoin in the cytoplasm. OHCU decarboxylase (EC 4.1.1.97, 4.1.1.-), encoded by COBRAProtein976. MetaNetX MNXR96142.
- H2O + allantoin ⇌ allantoate in the cytoplasm. allantoinase (EC 3.5.2.5), encoded by YALI1_F30479g. Rhea 17029, 17030; KEGG R02425; MetaNetX MNXR107498.
- H2O + allantoate ⇌ urea + ureidoglycolic acid in the cytoplasm. allantoate amidinohydrolase (EC 3.5.3.4), encoded by YALI1_D22906g. MetaNetX MNXR154589.
- ureidoglycolic acid → glyoxylate + urea in the cytoplasm. ureidoglycolate hydrolase (EC 3.5.3.19, 4.3.2.3), encoded by YALI1_F09856g. Rhea 19809, 19810; KEGG R00469; MetaNetX MNXR105091.
- phosphate + guanosine ⇌ guanine + alpha-D-ribose 1-phosphate in the cytoplasm. guanosine phosphorylase (EC 2.4.2.1), encoded by YALI1_F37714g. Rhea 13233, 13234; KEGG R02147; MetaNetX MNXR146175.
- PRPP + guanine + 5 H+_p+1 → GMP + diphosphate in the cytoplasm. guanine phosphoribosyltransferase (EC 2.4.2.7, 2.4.2.-, 2.4.2.8, 2.4.2.22), encoded by YALI1_E19958g. Rhea 25424, 25425; KEGG R01229; MetaNetX MNXR145113.
- phosphate + 2'-deoxyguanosine ⇌ 2-deoxy-D-ribofuranose 1-phosphate + guanine in the cytoplasm. purine-nucleoside phosphorylase (deoxyguanosine) (EC 2.4.2.1), encoded by YALI1_F37714g. Rhea 27738, 27739; KEGG R01969; MetaNetX MNXR146176.
- phosphate + 2'-deoxyinosine ⇌ 2-deoxy-D-ribofuranose 1-phosphate + hypoxanthine in the cytoplasm. purine-nucleoside phosphorylase (deoxyinosine) (EC 2.4.2.1), encoded by YALI1_F37714g. Rhea 27750, 27751; KEGG R02748; MetaNetX MNXR146182.
- ATP + dIDP ⇌ ADP + dITP + H+_p+1 in the cytoplasm. nucleoside diphosphate kinase (EC 2.7.4.6), encoded by YALI1_F12874g. MetaNetX MNXR180517.
- ATP + L-aspartate + phosphoribosyl-carboxy-aminoimidazole ⇌ H+_p+1 + phosphate + ADP + 5'-phosphoribosyl-4-(N-succinocarboxamide)-5-aminoimidazole in the cytoplasm. phosphoribosyl amino imidazolesuccinocarbozamide synthetase, encoded by COBRAProtein574.
- H2O + L-glutamine + PRPP + 4 H+_p+1 → L-glutamate + diphosphate + 5-phosphoribosylamine in the cytoplasm. phosphoribosylpyrophosphate amidotransferase (EC 2.4.2.14), encoded by YALI1_B20153g. Rhea 14905, 14906; KEGG R01072; MetaNetX MNXR188137.
- ATP + L-glycine + 5-phosphoribosylamine → phosphate + ADP + 5-phospho-ribosyl-glycineamide in the cytoplasm. phosphoribosylglycinamidine synthetase (EC 6.3.4.13, 6.3.3.1), encoded by COBRAProtein556. Rhea 17453, 17454; KEGG R04144; MetaNetX MNXR188698.
- formate + ATP + 5-phospho-ribosyl-glycineamide → phosphate + ADP + 5'-phosphoribosyl-N-formylglycineamide + H+_p+1 in the cytoplasm. glycinamide ribonucleotide transformylase (EC 2.1.2.-, 4.1.1.21), encoded by YALI1_B30090g. Rhea 24829, 24830; KEGG R06974; MetaNetX MNXR166374.
- H2O + ADP-ribose + 2 H+_p+1 → AMP + ribose-5-phosphate in the cytoplasm. ADP-ribose ribophosphohydrolase (EC 3.6.1.13, 3.6.1.-, 3.6.1.21, 3.6.1.53), encoded by YALI1_F33579g. Rhea 10412, 10413; KEGG R01054; MetaNetX MNXR152012.
- H2O + dITP → H+_p+1 + diphosphate + 2'-deoxyinosine-5-phosphate in the cytoplasm. 2'-Deoxyinosine-5'-triphosphate pyrophosphohydrolase (EC 3.6.1.19, 3.6.1.66), encoded by COBRAProtein966. Rhea 28342, 28343; KEGG R03531; MetaNetX MNXR145805.
- H2O + IMP + NAD → 2 H+_p+1 + NADH + xanthosine-5-phosphate in the cytoplasm. IMP dehydrogenase (EC 1.1.1.205), encoded by YALI1_D27148g. Rhea 11708, 11709; KEGG R01130; MetaNetX MNXR188253.
- H2O + 3',5'-cyclic IMP → IMP in the cytoplasm. 3',5'-cyclic-nucleotide phosphodiesterase (EC 3.1.4.17, 3.1.4.35), encoded by COBRAProtein38. Rhea 16957, 16958; KEGG R01234; MetaNetX MNXR189614.
- H2O + 3',5'-cyclic CMP → CMP in the cytoplasm. 3',5'-cyclic-nucleotide phosphodiesterase (EC 3.1.4.17, 3.1.4.35), encoded by COBRAProtein38. Rhea 16957, 16958; KEGG R01234; MetaNetX MNXR189614.
- H2O + AMP → ammonium + IMP in the cytoplasm. adenosine monophosphate deaminase (EC 3.5.4.6, 3.5.4.17), encoded by COBRAProtein104. Rhea 14777, 14778; KEGG R00181; MetaNetX MNXR190279.
- ATP → 3',5'-cyclic AMP + diphosphate in the cytoplasm. adenylate cyclase (EC 4.6.1.1), encoded by YALI1_B24424g. Rhea 15389, 15390; KEGG R00089; MetaNetX MNXR95444.
- H2O + 3',5'-cyclic AMP → AMP in the cytoplasm. 3',5'-cyclic-nucleotide phosphodiesterase (EC 3.1.4.17, 3.1.4.35), encoded by YALI1_E38561g or COBRAProtein38. Rhea 16957, 16958; KEGG R01234; MetaNetX MNXR189614.
- AMP + ATP ⇌ 2 ADP in the cytoplasm. adenylate kinase (EC 2.7.4.3), encoded by COBRAProtein112 or YALI1_B29895g. Rhea 12973, 12974; KEGG R00127; MetaNetX MNXR95450.
- ATP + AMP ⇌ 2 ADP in the mitochondria. adenylate kinase (EC 2.7.4.10), encoded by YALI1_F33951g. Rhea 12973, 12974; KEGG R00127; MetaNetX MNXR95450.
- AMP + GTP ⇌ ADP + GDP in the mitochondria. adenylate kinase (GTP) (EC 2.7.4.10), encoded by YALI1_F33951g. Rhea 29863, 29864; MetaNetX MNXR190581.
- ATP + ADP → 4 H+_p+1 + phosphate + P(1),P(4)-bis(5'-adenosyl) tetraphosphate in the cytoplasm. ATP adenylyltransferase (EC 2.7.7.53), encoded by YALI1_F37916g. Rhea 16577, 16578; KEGG R00126; MetaNetX MNXR190577.
- GTP + GDP → 4 H+_p+1 + phosphate + P(1),P(4)-bis(5'-guanosyl) tetraphosphate in the cytoplasm. ATP adenylyltransferase (EC 2.7.7.53), encoded by YALI1_F37916g. MetaNetX MNXR190720.
- H2O + NAD → 2 H+_p+1 + ADP-ribose + nicotinamide in the nucleus. NAD nucleosidase nuclear (EC 3.2.2.5), encoded by YALI1_D26320g or YALI1_D02416g or YALI1_F15334g.
- H2O + ADP → phosphate + AMP in the cytoplasm. nucleoside diphosphatase (EC 3.6.1.5), encoded by YALI1_C27061g.
- H2O + GDP → phosphate + GMP in the cytoplasm. nucleoside diphosphatase (EC 3.6.1.5, 3.6.1.42, 3.6.1.6), encoded by YALI1_C27061g or YALI1_A01198g. Rhea 22156, 22157; KEGG R00328; MetaNetX MNXR188495.
- ATP + GDP ⇌ ADP + GTP in the cytoplasm. nucleoside diphosphate kinase (EC 2.7.4.6), encoded by YALI1_F12874g. Rhea 27686, 27687; KEGG R00330; MetaNetX MNXR190718.
- H2O + GTP → phosphate + GDP in the cytoplasm. nucleoside triphosphatase (EC 3.6.1.5), encoded by YALI1_C27061g. MetaNetX MNXR137380.
- phosphate + adenosine ⇌ adenine + alpha-D-ribose 1-phosphate in the mitochondria. purine-nucleoside phosphorylase (adenosine) (EC 2.4.2.1), encoded by YALI1_F37714g. Rhea 27642, 27643; KEGG R01561; MetaNetX MNXR133777.
- phosphate + guanosine ⇌ alpha-D-ribose 1-phosphate + guanine in the mitochondria. guanosine phosphorylase (EC 2.4.2.1), encoded by YALI1_F37714g. Rhea 13233, 13234; KEGG R02147; MetaNetX MNXR146175.
- ATP + TRX1 → H2O + dATP + TRX1-disulphide in the cytoplasm. ribonucleoside-triphosphate reductase (ATP) (EC 1.17.4.2), encoded by YALI1_F02309g.
- GTP + TRX1 → H2O + TRX1-disulphide + dGTP in the cytoplasm. ribonucleoside-triphosphate reductase (GTP) (EC 1.17.4.2), encoded by YALI1_F02309g.
- ATP + dGDP ⇌ ADP + dGTP in the cytoplasm. nucleoside diphosphate kinase (EC 2.7.4.6), encoded by YALI1_F12874g. Rhea 27690, 27691; KEGG R01857; MetaNetX MNXR96118.
- H2O + dGTP → diphosphate + dGMP in the cytoplasm. 2'-Deoxyguanosine 5'-triphosphate diphosphohydrolase (EC 3.6.1.19, 3.6.1.66), encoded by COBRAProtein966. Rhea 28362, 28363; KEGG R01855; MetaNetX MNXR145803.
- ATP + dGMP ⇌ ADP + dGDP in the cytoplasm. deoxyguanylate kinase (dGMP:ATP) (EC 2.7.4.8), encoded by YALI1_C23511g. Rhea 12697, 12698; KEGG R02090; MetaNetX MNXR153326.
- H2O + dGMP → phosphate + 2'-deoxyguanosine in the cytoplasm. 5'-nucleotidase (dGMP) (EC 3.1.3.5, 3.1.3.2, 3.1.3.31, 3.1.3.89), encoded by COBRAProtein871 or YALI1_C27229g. Rhea 29379, 29380; KEGG R01968; MetaNetX MNXR145799.
- ADP + TRX1 → H2O + dADP + TRX1-disulphide in the cytoplasm. ribonucleotide reductase (EC 1.17.4.1), encoded by YALI1_D04261g or YALI1_F39330g or YALI1_B05072g. MetaNetX MNXR173948.
- GDP + TRX1 → H2O + dGDP + TRX1-disulphide in the cytoplasm. ribonucleotide reductase (EC 1.17.4.1), encoded by YALI1_D04261g or YALI1_F39330g or YALI1_B05072g. MetaNetX MNXR173948.
- H2O + AMP → phosphate + adenosine in the cytoplasm. 5'-nucleotidase (AMP) (EC 3.1.3.5, 3.1.3.-, 3.1.3.1, 3.1.3.2), encoded by COBRAProtein871 or YALI1_C27229g. Rhea 29375, 29376; KEGG R00183; MetaNetX MNXR188533.
- ATP + adenosine → AMP + ADP in the cytoplasm. adenosine kinase (EC 2.7.1.20), encoded by YALI1_F30754g. Rhea 20824, 20825; KEGG R00185; MetaNetX MNXR190585.
- H2O + GTP → GMP + diphosphate in the cytoplasm. GTP diphosphohydrolase (diphosphate-forming); (EC 3.6.1.19, 3.6.1.66), encoded by COBRAProtein966. Rhea 29391, 29392; KEGG R00426; MetaNetX MNXR188543.
- GTP → 3',5'-cyclic GMP + diphosphate in the cytoplasm. GTP diphosphate-lyase (cyclizing; 3',5'-cyclic-GMP-forming) (EC 4.6.1.1), encoded by YALI1_B24424g. Rhea 13665, 13666; KEGG R00434; MetaNetX MNXR189648.
- H2O + 3',5'-cyclic GMP → GMP in the cytoplasm. 3',5'-cyclic-nucleotide phosphodiesterase (EC 3.1.4.17, 3.1.4.35), encoded by COBRAProtein38. Rhea 16957, 16958; KEGG R01234; MetaNetX MNXR189614.
- H2O + IDP → phosphate + IMP in the cytoplasm. nucleoside diphosphatase (EC 3.6.1.5), encoded by YALI1_C27061g.
- ATP + IDP ⇌ ADP + ITP in the cytoplasm. nucleoside diphosphate kinase (EC 2.7.4.6), encoded by YALI1_F12874g. Rhea 30347, 30348; KEGG R00722; MetaNetX MNXR189751.
- H2O + ITP → phosphate + IDP in the cytoplasm. nucleoside triphosphatase (EC 3.6.1.5), encoded by YALI1_C27061g. MetaNetX MNXR137380.
- H2O + ITP → IMP + diphosphate in the cytoplasm. Inosine 5'-triphosphate pyrophosphohydrolase (EC 3.6.1.19, 3.6.1.66), encoded by COBRAProtein966. Rhea 29399, 29400; KEGG R00720; MetaNetX MNXR188549.

Genes: YALI1_E38561g, COBRAProtein38, COBRAProtein58, YALI1_F37559g, COBRAProtein102, YALI1_F30754g, COBRAProtein104, YALI1_E25585g, COBRAProtein108, YALI1_C07360g, YALI1_B24424g, COBRAProtein112, YALI1_B29895g, YALI1_F33951g, YALI1_B22614g, COBRAProtein115, YALI1_D22906g, YALI1_F30479g, COBRAProtein172, YALI1_F37916g, YALI1_C23511g, YALI1_D03865g, COBRAProtein396, YALI1_F05220g, COBRAProtein408, YALI1_E19958g, YALI1_D27148g, YALI1_D32209g, YALI1_D26320g, YALI1_D02416g, YALI1_F15334g, YALI1_C27061g, YALI1_A01198g, YALI1_F12874g, COBRAProtein556, YALI1_E02832g, YALI1_E02616g, COBRAProtein574, YALI1_B30090g, YALI1_B20153g, YALI1_B01428g, COBRAProtein579, YALI1_F32363g, YALI1_F37714g, YALI1_F02309g, YALI1_D04261g, YALI1_F39330g, YALI1_B05072g, YALI1_F09856g, COBRAProtein871, YALI1_C27229g, YALI1_F12969g, YALI1_F33579g, COBRAProtein966, COBRAProtein973, YALI1_F12895g, YALI1_F29836g, COBRAProtein976